Pyruvate metabolism in Saprospira grandis str. Lewin
Subsystem of KBase model GCF_000250635.1, a genome-scale metabolic model of Saprospira grandis str. Lewin. It holds 3 reactions and 3 genes.
The model file names no subsystems; reactions are grouped by the subsystem or pathway that their identifiers have in BiGG, VMH, KEGG or MetaCyc, so a group may be only a fragment of its pathway.

- H2O + NAD + L-Lactaldehyde <=> NADH + 2 H+ + L-Lactate in the cytosol. (S)-lactaldehyde:NAD+ oxidoreductase (EC 1.2.1.-, 1.2.1.21, 1.2.1.22), encoded by SGRA_RS11230.
- NADP + L-Malate => NADPH + CO2 + Pyruvate in the cytosol. (S)-Malate:NADP+ oxidoreductase(oxaloacetate-decarboxylating) (EC 1.1.1.40), encoded by SGRA_RS17395.
- H2O + (R)-S-Lactoylglutathione => GSH + H+ + D-Lactate in the cytosol. (R)-S-Lactoylglutathione hydrolase (EC 3.1.2.6), encoded by SGRA_RS10740.

Genes: SGRA_RS11230, SGRA_RS17395, SGRA_RS10740